Two-component system - Chelativorans sp. BNC1
KEGG pathway mes02020
Organism: Chelativorans sp. BNC1 (Prokaryotes > Bacteria > Alphaproteobacteria > Chelativorans)
Projected from a reference pathway through KEGG orthologs, so not all of it need apply to this organism.
Class: Environmental Information Processing > Signal transduction

Two-component signal transduction systems enable bacteria to sense, respond, and adapt to changes in their environment or in their intracellular state. Each two-component system consists of a sensor protein-histidine kinase (HK) and a response regulator (RR). In the prototypical two-component pathway, the sensor HK phosphorylates its own conserved His residue in response to a signal(s) in the environment. Subsequently, the phosphoryl group of HK is transferred onto a specific Asp residue on the RR. The activated RR can then effect changes in cellular physiology, often by regulating gene expression. Two-component pathways thus often enable cells to sense and respond to stimuli by inducing changes in transcription.

## Interactions and regulation (reference wiring, genes placed by orthology)
Key: -> activation, -| inhibition, => induced expression, =| repressed expression, --- binding, -+- dissociation, ..> indirect effect, -/- lost interaction, ... state change.
Orthophosphate is linked to Meso_0012 [phoR] (relation type not given)
Meso_0012 [phoR] -> Meso_3116 [phoB] (phosphorylation)
Potassium cation is linked to Meso_2145 [envZ] (relation type not given)
Meso_2145 [envZ] -> Meso_2142 [ompR] (phosphorylation)
Meso_4033 [glnD] -> Meso_1545 [glnB]
Meso_1545 [glnB] -> Meso_1619 [glnL]
Meso_1619 [glnL] -> Meso_1618 [glnG] (phosphorylation)
Meso_1618 [glnG] => Meso_0161 [glnA]/Meso_1544 [glnA]/Meso_1870 [glnA]
Nitrogen is linked to Meso_1619 [glnL] and Meso_1617 [ntrY] (relation type not given)
Meso_1617 [ntrY] -> Meso_1616 [ntrX] (phosphorylation)
Meso_3572 [chvG] -> Meso_3571 [chvI] (phosphorylation)
the complex of Meso_0600 [cheA] + Meso_0599 [mcp] + Meso_0598 [cheW] -> Meso_2212 [cheY]; Meso_0601 [cheB] (phosphorylation)
Meso_0601 [cheB] -| Meso_0599 [mcp] (demethylation)
Meso_0597 [cheR]/Meso_1943 [cheR] -> Meso_0599 [mcp] (methylation)
Meso_0877 [divJ] -> Meso_1348 [pleD]; Meso_1347 [divK] (phosphorylation)
Meso_1347 [divK] -> Meso_0905 [pleC]/Meso_1553 [pleC]
Meso_1347 [divK] -| Meso_1740 [cckA] (indirect effect)
Meso_1740 [cckA] -> Meso_2211 [chpT] (phosphorylation)
Meso_2211 [chpT] -| Meso_2750 [cpdR] (phosphorylation)
Meso_2211 [chpT] -> Meso_2213 [ctrA] (phosphorylation)
Meso_0905 [pleC]/Meso_1553 [pleC] -> Meso_1348 [pleD] (phosphorylation)
Meso_1348 [pleD] is linked to 3',5'-Cyclic diGMP (relation type not given)
Oxygen is linked to Meso_2223 [fixL] (relation type not given)
Meso_2223 [fixL] -> Meso_2222 [fixJ] (phosphorylation)
Meso_2222 [fixJ] => Meso_2220 [fixK]
Meso_4042 [regB] -> Meso_4041 [regA] (phosphorylation)
Meso_4041 [regA] => Meso_2440 [CYC]/Meso_2922 [CYC]/Meso_4085 [CYC]; Meso_2166 [UQCRFS1]; Meso_2165 [CYTB]; Meso_2164 [CYC1]; Meso_2250 [ccoN]; Meso_2251 [ccoO]; Meso_2252 [ccoQ]; Meso_2253 [ccoP]; Meso_2425 [cydA]/Meso_4066 [cydA]; Meso_2426 [cydB]/Meso_4065 [cydB]

## Genes
Meso_0012: histidine kinase [K07636; EC 2.7.13.3]
Meso_3116: two component transcriptional regulator, winged helix family [K07657]
Meso_3121: phosphate ABC transporter substrate-binding protein, PhoT family [K02040]
Meso_2145: periplasmic sensor signal transduction histidine kinase [K07638; EC 2.7.13.3]
Meso_2142: two component transcriptional regulator, winged helix family [K07659]
Meso_0901: protease Do [K04771; EC 3.4.21.107]
Meso_1746: protease Do [K04771; EC 3.4.21.107]
Meso_4385: efflux transporter, RND family, MFP subunit [K07798]
Meso_4386: heavy metal efflux pump, CzcA family [K07787]
Meso_0287: flagellin-like protein [K02406]
Meso_0288: flagellin-like protein [K02406]
Meso_0303: flagellar motor protein MotA [K02556]
Meso_1067: protein of unknown function DUF112, transmembrane [K07793]
Meso_1844: protein of unknown function DUF112, transmembrane [K07793]
Meso_2397: protein of unknown function DUF112, transmembrane [K07793]
Meso_2511: protein of unknown function DUF112, transmembrane [K07793]
Meso_2918: protein of unknown function DUF112, transmembrane [K07793]
Meso_3049: protein of unknown function DUF112, transmembrane [K07793]
Meso_3290: protein of unknown function DUF112, transmembrane [K07793]
Meso_3299: protein of unknown function DUF112, transmembrane [K07793]
Meso_3315: protein of unknown function DUF112, transmembrane [K07793]
Meso_3966: protein of unknown function DUF112, transmembrane [K07793]
Meso_0414: protein of unknown function DUF1468 [K07794]
Meso_1066: hypothetical protein [K07794]
Meso_1845: hypothetical protein [K07794]
Meso_2510: integral membrane protein [K07794]
Meso_3048: hypothetical protein [K07794]
Meso_3289: protein of unknown function DUF1468 [K07794]
Meso_3298: protein of unknown function DUF1468 [K07794]
Meso_3314: putative tricarboxylic transport membrane protein [K07794]
Meso_3967: conserved hypothetical protein [K07794]
Meso_1047: Uncharacterized protein UPF0065 [K07795]
Meso_2399: Uncharacterized protein UPF0065 [K07795]
Meso_2509: Uncharacterized protein UPF0065 [K07795]
Meso_3300: Uncharacterized protein UPF0065 [K07795]
Meso_3313: Uncharacterized protein UPF0065 [K07795]
Meso_1160: cytochrome oxidase assembly [K02259; EC 1.17.99.9]
Meso_0001: chromosomal replication initiator protein DnaA [K02313]
Meso_3572: periplasmic sensor signal transduction histidine kinase [K14980; EC 2.7.13.3]
Meso_3571: two component transcriptional regulator, winged helix family [K14981]
Meso_1012: HpcH/HpaI aldolase [K01644; EC 4.1.3.34]
Meso_3268: HpcH/HpaI aldolase [K01644; EC 4.1.3.34]
Meso_3538: HpcH/HpaI aldolase [K01644; EC 4.1.3.34]
Meso_0605: Flp/Fap pilin component [K02651]
Meso_3008: hypothetical protein [K02651]
Meso_4095: Flp/Fap pilin component [K02651]
Meso_0609: putative CpaB2 pilus assembly protein [K02279]
Meso_3996: pilus assembly protein cpaB [K02279]
Meso_0117: Flp pilus assembly protein secretin CpaC-like protein [K02280]
Meso_0614: type II and III secretion system protein [K02280]
Meso_3997: type II and III secretion system protein [K02280]
Meso_0608: TadE-like protein [K02282]
Meso_3999: response regulator receiver protein [K02282]
Meso_0604: type II secretion system protein E [K02283; EC 7.4.2.8]
Meso_4000: type II secretion system protein E [K02283; EC 7.4.2.8]
Meso_0603: type II secretion system protein [K12510]
Meso_4001: type II secretion system protein [K12510]
Meso_0602: type II secretion system protein [K12511]
Meso_4002: type II secretion system protein [K12511]
Meso_1343: conserved hypothetical protein [K27080]
Meso_4033: UTP-GlnB uridylyltransferase, GlnD [K00990; EC 2.7.7.59]
Meso_1545: nitrogen regulatory protein P-II [K04751]
Meso_1619: signal transduction histidine kinase, nitrogen specific, NtrB [K07708; EC 2.7.13.3]
Meso_1618: nitrogen metabolism transcriptional regulator, NtrC, Fis family [K07712]
Meso_0161: L-glutamine synthetase [K01915; EC 6.3.1.2]
Meso_1544: L-glutamine synthetase [K01915; EC 6.3.1.2]
Meso_1870: L-glutamine synthetase [K01915; EC 6.3.1.2]
Meso_1617: multi-sensor signal transduction histidine kinase [K13598; EC 2.7.13.3]
Meso_1616: two component, sigma54 specific, transcriptional regulator, Fis family [K13599]
Meso_0022: acetyl-CoA acetyltransferase [K00626; EC 2.3.1.9]
Meso_1523: acetyl-CoA acetyltransferase [K00626; EC 2.3.1.9]
Meso_3374: acetyl-CoA acetyltransferase [K00626; EC 2.3.1.9]
Meso_3505: Thiolase [K00626; EC 2.3.1.9]
Meso_2956: RNA polymerase, sigma 54 subunit, RpoN/SigL [K03092]
Meso_3667: RNA polymerase, sigma 54 subunit, RpoN/SigL [K03092]
Meso_0597: MCP methyltransferase, CheR-type [K00575; EC 2.1.1.80]
Meso_1943: MCP methyltransferase, CheR-type [K00575; EC 2.1.1.80]
Meso_0599: methyl-accepting chemotaxis sensory transducer [K03406]
Meso_0598: CheW protein [K03408]
Meso_0600: CheA signal transduction histidine kinase [K03407; EC 2.7.13.3]
Meso_2212: response regulator receiver protein [K03413]
Meso_0601: response regulator receiver modulated CheB methylesterase [K03412; EC 3.1.1.61, 3.5.1.44]
Meso_0905: multi-sensor signal transduction histidine kinase [K07716; EC 2.7.13.3]
Meso_1553: periplasmic sensor signal transduction histidine kinase [K07716; EC 2.7.13.3]
Meso_1348: response regulator receiver modulated diguanylate cyclase [K02488; EC 2.7.7.65]
Meso_0877: multi-sensor signal transduction histidine kinase [K11357; EC 2.7.13.3]
Meso_1347: response regulator receiver protein [K11443]
Meso_1740: cell cycle control histidine kinase CckA [K13587; EC 2.7.13.3]
Meso_2211: conserved hypothetical protein [K13588]
Meso_2213: cell cycle transcriptional regulator CtrA [K13584]
Meso_2750: response regulator receiver protein [K13589]
Meso_0050: TRAP dicarboxylate transporter-DctP subunit [K11688]
Meso_0339: TRAP dicarboxylate transporter-DctP subunit [K11688]
Meso_0346: Twin-arginine translocation pathway signal [K11688]
Meso_0789: TRAP dicarboxylate transporter, DctP subunit [K11688]
Meso_2489: TRAP dicarboxylate transporter-DctP subunit [K11688]
Meso_2519: TRAP dicarboxylate transporter, DctP subunit [K11688]
Meso_2815: Twin-arginine translocation pathway signal [K11688]
Meso_2904: TRAP dicarboxylate transporter-DctP subunit [K11688]
Meso_2935: TRAP dicarboxylate transporter-DctP subunit [K11688]
Meso_3614: TRAP dicarboxylate transporter, DctP subunit [K11688]
Meso_3715: Twin-arginine translocation pathway signal [K11688]
Meso_4505: TRAP dicarboxylate transporter-DctP subunit [K11688]
Meso_0345: Tripartite ATP-independent periplasmic transporter, DctQ component [K11689]
Meso_0788: Tripartite ATP-independent periplasmic transporter, DctQ component [K11689]
Meso_2490: hypothetical protein [K11689]
Meso_2517: Tripartite ATP-independent periplasmic transporter, DctQ component [K11689]
Meso_2812: Tripartite ATP-independent periplasmic transporter, DctQ component [K11689]
Meso_2903: hypothetical protein [K11689]
Meso_2936: hypothetical protein [K11689]
Meso_3714: Tripartite ATP-independent periplasmic transporter, DctQ component [K11689]
Meso_0344: TRAP C4-dicarboxylate transport system permease DctM subunit [K11690]
Meso_0787: TRAP dicarboxylate transporter, DctM subunit [K11690]
Meso_2491: TRAP dicarboxylate transporter, DctM subunit [K11690]
Meso_2518: TRAP dicarboxylate transporter, DctM subunit [K11690]
Meso_2813: TRAP dicarboxylate transporter, DctM subunit [K11690]
Meso_2937: TRAP C4-dicarboxylate transport system permease DctM subunit [K11690]
Meso_4508: TRAP dicarboxylate transporter, DctM subunit [K11690]
Meso_0049: TRAP dicarboxylate transporter, DctM subunit [K21393]
Meso_3615: TRAP dicarboxylate transporter, DctM subunit [K21393]
Meso_2223: multi-sensor signal transduction histidine kinase [K14986; EC 2.7.13.3]
Meso_2222: two component transcriptional regulator, LuxR family [K14987]
Meso_2220: transcriptional regulator, Crp/Fnr family [K15861]
Meso_4373: L-aspartate ABC transporter ATP-binding protein / L-glutamate ABC transporter ATP-binding protein [K10004; EC 7.4.2.1]
Meso_4372: L-aspartate ABC transporter membrane protein / L-glutamate ABC transporter membrane protein [K10002]
Meso_4371: L-aspartate ABC transporter membrane protein / L-glutamate ABC transporter membrane protein [K10003]
Meso_4370: amino acid ABC transporter substrate-binding protein, PAAT family [K10001]
Meso_4042: periplasmic sensor signal transduction histidine kinase [K15011; EC 2.7.13.3]
Meso_4041: response regulator receiver protein [K15012]
Meso_2166: ubiquinol-cytochrome c reductase, iron-sulfur subunit [K00411; EC 7.1.1.8]
Meso_2165: cytochrome b/b6-like protein [K00412]
Meso_2164: cytochrome c1 [K00413]
Meso_2440: WD-40 repeat-containing protein [K08738]
Meso_2922: cytochrome c, class I [K08738]
Meso_4085: cytochrome c, class I [K08738]
Meso_2250: cytochrome c oxidase, cbb3-type, subunit I [K00404; EC 7.1.1.9]
Meso_2251: cytochrome c oxidase, cbb3-type, subunit II [K00405]
Meso_2252: Cbb3-type cytochrome oxidase component [K00407]
Meso_2253: cytochrome c oxidase, cbb3-type, subunit III [K00406]
Meso_2425: cytochrome bd quinol oxidase subunit 1 apoprotein [K00425; EC 7.1.1.7]
Meso_4066: cytochrome bd quinol oxidase subunit 1 apoprotein [K00425; EC 7.1.1.7]
Meso_2426: cytochrome bd quinol oxidase subunit 2 apoprotein [K00426; EC 7.1.1.7]
Meso_4065: cytochrome bd quinol oxidase subunit 2 apoprotein [K00426; EC 7.1.1.7]
Meso_1569: type I secretion outer membrane protein, TolC family [K12340]
Meso_1156: polysaccharide export protein [K01991]
Meso_2754: polysaccharide export protein [K01991]
Meso_3348: protein tyrosine phosphatase [K25307; EC 3.1.3.48]
Meso_1157: exopolysaccharide transport protein family [K16692; EC 2.7.10.3]
Meso_3697: UDP-N-Acetylglucosamine 2-epimerase [K01791; EC 5.1.3.14]
